C_beijerinckii_791 (DriesClose/Validation-PaRMMoSaHN): lactose degradation III
Organism: an organism or community that the file does not name
6 reactions and 1 gene.

- H2O + LACT => D-Glucose + Galactose in the cytosol. Lactose galactohydrolase (EC 3.2.1.23), encoded by HFBJIN_06925.
- H2O + beta-Lactose => beta-D-Glucose + beta D-Galactose in the cytosol. Lactose galactohydrolase (EC 3.2.1.108), encoded by HFBJIN_06925.
- H2O + LACT => Galactose + ALPHA-D-GLUCOSE in the cytosol. Lactose galactohydrolase (EC 3.2.1.23), encoded by HFBJIN_06925.
- H2O + LACT => beta D-Galactose + ALPHA-D-GLUCOSE in the cytosol. Lactose galactohydrolase (EC 3.2.1.108), encoded by HFBJIN_06925.
- H2O + LACT => beta-D-Glucose + beta D-Galactose in the cytosol. Lactase (EC 3.2.1.108), encoded by HFBJIN_06925.
- H2O + beta-Lactose => D-Glucose + Galactose in the cytosol. Lactose galactohydrolase (EC 3.2.1.108), encoded by HFBJIN_06925.